Water-water cycle in an organism or community that the file does not name (part 89 of 206)
Subsystem of Model Exported from COBRA Toolbox (emilpaulitz/PCM), a genome-scale metabolic model of an organism or community that the file does not name. It holds 4779 reactions and 70 genes.

2059. photosystem II, EC 1.10.3.9
   2 H2O, water [chloroplast] + 4 H+, proton [chloroplast] + 4 Photon [chloroplast] + 2 Plastoquinone-9 [chloroplast] + 0.00847227 prot_G00024 [chloroplast] + 0.00585607 prot_G00137 [chloroplast] + 0.00852701 prot_G00232 [chloroplast] + 0.0043989 prot_G00284 [chloroplast] + 0.00411388 prot_G00503 [chloroplast] + 0.00354605 prot_G00579 [chloroplast] + 0.0105973 prot_G00800 [chloroplast] + 0.00334461 prot_G00816 [chloroplast] + 0.00721216 prot_G01079 [chloroplast] + 0.0118793 prot_G01589 [chloroplast] + 0.0033811 prot_G01664 [chloroplast] + 0.0167511 prot_G01767 [chloroplast] + 0.014829 prot_G01779 [chloroplast] + 0.0144323 prot_P56761 [chloroplast] + 0.00342562 prot_P56779 [chloroplast] + 0.00150243 prot_P56781 [chloroplast] + 0.0025454 prot_P56782 [chloroplast] + 0.00239724 prot_P56790 [chloroplast] + 0.00163125 prot_P60129 [chloroplast] + 0.00139477 prot_P61839 [chloroplast] + 0.00161446 prot_P62095 [chloroplast] + 0.00152104 prot_P62100 [chloroplast] + 0.00138054 prot_P62109 [chloroplast] + 0.00172321 prot_P62113 [chloroplast] => O2, oxygen [chloroplast] + 4 H+, proton [thylakoidLumen] + 2 Plastoquinol-9 [chloroplast]
   Genes: ATTanz_1_CG10300 and ATTanz_1_CG10430 and ATTanz_1_CG11260 and ATTanz_1_CG11350 and ATTanz_1_1G15490 and ATTanz_1_1G42390 and ATTanz_1_1G59910 and ATTanz_1_1G70640 and ATTanz_1_2G14190 and ATTanz_1_2G29960 and ATTanz_1_3G30260 and ATTanz_1_3G46540 and ATTanz_1_4G28350 and AtCg00070 and AtCg00080 and AtCg00220 and AtCg00270 and AtCg00300 and AtCg00550 and AtCg00560 and AtCg00570 and AtCg00580 and AtCg00690 and AtCg00700

2060. photosystem II, EC 1.10.3.9
   2 H2O, water [chloroplast] + 4 H+, proton [chloroplast] + 4 Photon [chloroplast] + 2 Plastoquinone-9 [chloroplast] + 0.00847227 prot_G00024 [chloroplast] + 0.00585607 prot_G00137 [chloroplast] + 0.00852701 prot_G00232 [chloroplast] + 0.0043989 prot_G00284 [chloroplast] + 0.00411388 prot_G00503 [chloroplast] + 0.00354605 prot_G00579 [chloroplast] + 0.0105973 prot_G00800 [chloroplast] + 0.00334461 prot_G00816 [chloroplast] + 0.00721216 prot_G01079 [chloroplast] + 0.0118793 prot_G01589 [chloroplast] + 0.0170967 prot_G01673 [chloroplast] + 0.0033811 prot_G01765 [chloroplast] + 0.014829 prot_G01779 [chloroplast] + 0.0144323 prot_P56761 [chloroplast] + 0.00342562 prot_P56779 [chloroplast] + 0.00150243 prot_P56781 [chloroplast] + 0.0025454 prot_P56782 [chloroplast] + 0.00239724 prot_P56790 [chloroplast] + 0.00163125 prot_P60129 [chloroplast] + 0.00139477 prot_P61839 [chloroplast] + 0.00161446 prot_P62095 [chloroplast] + 0.00152104 prot_P62100 [chloroplast] + 0.00138054 prot_P62109 [chloroplast] + 0.00172321 prot_P62113 [chloroplast] => O2, oxygen [chloroplast] + 4 H+, proton [thylakoidLumen] + 2 Plastoquinol-9 [chloroplast]
   Genes: ATTanz_1_CG10300 and ATTanz_1_CG10430 and ATTanz_1_CG11250 and ATTanz_1_CG11360 and ATTanz_1_1G15490 and ATTanz_1_1G42390 and ATTanz_1_1G59910 and ATTanz_1_1G70640 and ATTanz_1_2G14190 and ATTanz_1_2G29960 and ATTanz_1_3G30260 and ATTanz_1_3G46540 and ATTanz_1_4G28350 and AtCg00070 and AtCg00080 and AtCg00220 and AtCg00270 and AtCg00300 and AtCg00550 and AtCg00560 and AtCg00570 and AtCg00580 and AtCg00690 and AtCg00700

2061. photosystem II, EC 1.10.3.9
   2 H2O, water [chloroplast] + 4 H+, proton [chloroplast] + 4 Photon [chloroplast] + 2 Plastoquinone-9 [chloroplast] + 0.00847227 prot_G00024 [chloroplast] + 0.00585607 prot_G00137 [chloroplast] + 0.00852701 prot_G00232 [chloroplast] + 0.0043989 prot_G00284 [chloroplast] + 0.00411388 prot_G00503 [chloroplast] + 0.00354605 prot_G00579 [chloroplast] + 0.0105973 prot_G00800 [chloroplast] + 0.00334461 prot_G00816 [chloroplast] + 0.00721216 prot_G01079 [chloroplast] + 0.0118793 prot_G01589 [chloroplast] + 0.0170967 prot_G01731 [chloroplast] + 0.0033811 prot_G01740 [chloroplast] + 0.014829 prot_G01779 [chloroplast] + 0.0144323 prot_P56761 [chloroplast] + 0.00342562 prot_P56779 [chloroplast] + 0.00150243 prot_P56781 [chloroplast] + 0.0025454 prot_P56782 [chloroplast] + 0.00239724 prot_P56790 [chloroplast] + 0.00163125 prot_P60129 [chloroplast] + 0.00139477 prot_P61839 [chloroplast] + 0.00161446 prot_P62095 [chloroplast] + 0.00152104 prot_P62100 [chloroplast] + 0.00138054 prot_P62109 [chloroplast] + 0.00172321 prot_P62113 [chloroplast] => O2, oxygen [chloroplast] + 4 H+, proton [thylakoidLumen] + 2 Plastoquinol-9 [chloroplast]
   Genes: ATTanz_1_CG10300 and ATTanz_1_CG10430 and ATTanz_1_CG11160 and ATTanz_1_CG11450 and ATTanz_1_1G15490 and ATTanz_1_1G42390 and ATTanz_1_1G59910 and ATTanz_1_1G70640 and ATTanz_1_2G14190 and ATTanz_1_2G29960 and ATTanz_1_3G30260 and ATTanz_1_3G46540 and ATTanz_1_4G28350 and AtCg00070 and AtCg00080 and AtCg00220 and AtCg00270 and AtCg00300 and AtCg00550 and AtCg00560 and AtCg00570 and AtCg00580 and AtCg00690 and AtCg00700

2062. photosystem II, EC 1.10.3.9
   2 H2O, water [chloroplast] + 4 H+, proton [chloroplast] + 4 Photon [chloroplast] + 2 Plastoquinone-9 [chloroplast] + 0.00847227 prot_G00024 [chloroplast] + 0.00585607 prot_G00137 [chloroplast] + 0.00852701 prot_G00232 [chloroplast] + 0.0043989 prot_G00284 [chloroplast] + 0.00411388 prot_G00503 [chloroplast] + 0.00354605 prot_G00579 [chloroplast] + 0.0105973 prot_G00800 [chloroplast] + 0.00334461 prot_G00816 [chloroplast] + 0.00721216 prot_G01079 [chloroplast] + 0.0118793 prot_G01589 [chloroplast] + 0.0170967 prot_G01717 [chloroplast] + 0.0033811 prot_G01722 [chloroplast] + 0.014829 prot_G01779 [chloroplast] + 0.0144323 prot_P56761 [chloroplast] + 0.00342562 prot_P56779 [chloroplast] + 0.00150243 prot_P56781 [chloroplast] + 0.0025454 prot_P56782 [chloroplast] + 0.00239724 prot_P56790 [chloroplast] + 0.00163125 prot_P60129 [chloroplast] + 0.00139477 prot_P61839 [chloroplast] + 0.00161446 prot_P62095 [chloroplast] + 0.00152104 prot_P62100 [chloroplast] + 0.00138054 prot_P62109 [chloroplast] + 0.00172321 prot_P62113 [chloroplast] => O2, oxygen [chloroplast] + 4 H+, proton [thylakoidLumen] + 2 Plastoquinol-9 [chloroplast]
   Genes: ATTanz_1_CG10300 and ATTanz_1_CG10430 and ATTanz_1_CG11150 and ATTanz_1_CG11460 and ATTanz_1_1G15490 and ATTanz_1_1G42390 and ATTanz_1_1G59910 and ATTanz_1_1G70640 and ATTanz_1_2G14190 and ATTanz_1_2G29960 and ATTanz_1_3G30260 and ATTanz_1_3G46540 and ATTanz_1_4G28350 and AtCg00070 and AtCg00080 and AtCg00220 and AtCg00270 and AtCg00300 and AtCg00550 and AtCg00560 and AtCg00570 and AtCg00580 and AtCg00690 and AtCg00700

2063. photosystem II, EC 1.10.3.9
   2 H2O, water [chloroplast] + 4 H+, proton [chloroplast] + 4 Photon [chloroplast] + 2 Plastoquinone-9 [chloroplast] + 0.00847227 prot_G00024 [chloroplast] + 0.00585607 prot_G00137 [chloroplast] + 0.00852701 prot_G00232 [chloroplast] + 0.0043989 prot_G00284 [chloroplast] + 0.00411388 prot_G00503 [chloroplast] + 0.00354605 prot_G00579 [chloroplast] + 0.0105973 prot_G00800 [chloroplast] + 0.00334461 prot_G00816 [chloroplast] + 0.00721216 prot_G01079 [chloroplast] + 0.0033811 prot_G01664 [chloroplast] + 0.0266649 prot_G01698 [chloroplast] + 0.0118793 prot_G01706 [chloroplast] + 0.0167511 prot_G01767 [chloroplast] + 0.0144323 prot_P56761 [chloroplast] + 0.00342562 prot_P56779 [chloroplast] + 0.00150243 prot_P56781 [chloroplast] + 0.0025454 prot_P56782 [chloroplast] + 0.00239724 prot_P56790 [chloroplast] + 0.00163125 prot_P60129 [chloroplast] + 0.00139477 prot_P61839 [chloroplast] + 0.00161446 prot_P62095 [chloroplast] + 0.00152104 prot_P62100 [chloroplast] + 0.00138054 prot_P62109 [chloroplast] + 0.00172321 prot_P62113 [chloroplast] => O2, oxygen [chloroplast] + 4 H+, proton [thylakoidLumen] + 2 Plastoquinol-9 [chloroplast]
   Genes: ATTanz_1_CG10190 and ATTanz_1_CG10540 and ATTanz_1_CG11260 and ATTanz_1_CG11350 and ATTanz_1_1G15490 and ATTanz_1_1G42390 and ATTanz_1_1G59910 and ATTanz_1_1G70640 and ATTanz_1_2G14190 and ATTanz_1_2G29960 and ATTanz_1_3G30260 and ATTanz_1_3G46540 and ATTanz_1_4G28350 and AtCg00070 and AtCg00080 and AtCg00220 and AtCg00270 and AtCg00300 and AtCg00550 and AtCg00560 and AtCg00570 and AtCg00580 and AtCg00690 and AtCg00700

2064. photosystem II, EC 1.10.3.9
   2 H2O, water [chloroplast] + 4 H+, proton [chloroplast] + 4 Photon [chloroplast] + 2 Plastoquinone-9 [chloroplast] + 0.00847227 prot_G00024 [chloroplast] + 0.00585607 prot_G00137 [chloroplast] + 0.00852701 prot_G00232 [chloroplast] + 0.0043989 prot_G00284 [chloroplast] + 0.00411388 prot_G00503 [chloroplast] + 0.00354605 prot_G00579 [chloroplast] + 0.0105973 prot_G00800 [chloroplast] + 0.00334461 prot_G00816 [chloroplast] + 0.00721216 prot_G01079 [chloroplast] + 0.0170967 prot_G01673 [chloroplast] + 0.0266649 prot_G01698 [chloroplast] + 0.0118793 prot_G01706 [chloroplast] + 0.0033811 prot_G01765 [chloroplast] + 0.0144323 prot_P56761 [chloroplast] + 0.00342562 prot_P56779 [chloroplast] + 0.00150243 prot_P56781 [chloroplast] + 0.0025454 prot_P56782 [chloroplast] + 0.00239724 prot_P56790 [chloroplast] + 0.00163125 prot_P60129 [chloroplast] + 0.00139477 prot_P61839 [chloroplast] + 0.00161446 prot_P62095 [chloroplast] + 0.00152104 prot_P62100 [chloroplast] + 0.00138054 prot_P62109 [chloroplast] + 0.00172321 prot_P62113 [chloroplast] => O2, oxygen [chloroplast] + 4 H+, proton [thylakoidLumen] + 2 Plastoquinol-9 [chloroplast]
   Genes: ATTanz_1_CG10190 and ATTanz_1_CG10540 and ATTanz_1_CG11250 and ATTanz_1_CG11360 and ATTanz_1_1G15490 and ATTanz_1_1G42390 and ATTanz_1_1G59910 and ATTanz_1_1G70640 and ATTanz_1_2G14190 and ATTanz_1_2G29960 and ATTanz_1_3G30260 and ATTanz_1_3G46540 and ATTanz_1_4G28350 and AtCg00070 and AtCg00080 and AtCg00220 and AtCg00270 and AtCg00300 and AtCg00550 and AtCg00560 and AtCg00570 and AtCg00580 and AtCg00690 and AtCg00700

2065. photosystem II, EC 1.10.3.9
   2 H2O, water [chloroplast] + 4 H+, proton [chloroplast] + 4 Photon [chloroplast] + 2 Plastoquinone-9 [chloroplast] + 0.00847227 prot_G00024 [chloroplast] + 0.00585607 prot_G00137 [chloroplast] + 0.00852701 prot_G00232 [chloroplast] + 0.0043989 prot_G00284 [chloroplast] + 0.00411388 prot_G00503 [chloroplast] + 0.00354605 prot_G00579 [chloroplast] + 0.0105973 prot_G00800 [chloroplast] + 0.00334461 prot_G00816 [chloroplast] + 0.00721216 prot_G01079 [chloroplast] + 0.0266649 prot_G01698 [chloroplast] + 0.0118793 prot_G01706 [chloroplast] + 0.0170967 prot_G01731 [chloroplast] + 0.0033811 prot_G01740 [chloroplast] + 0.0144323 prot_P56761 [chloroplast] + 0.00342562 prot_P56779 [chloroplast] + 0.00150243 prot_P56781 [chloroplast] + 0.0025454 prot_P56782 [chloroplast] + 0.00239724 prot_P56790 [chloroplast] + 0.00163125 prot_P60129 [chloroplast] + 0.00139477 prot_P61839 [chloroplast] + 0.00161446 prot_P62095 [chloroplast] + 0.00152104 prot_P62100 [chloroplast] + 0.00138054 prot_P62109 [chloroplast] + 0.00172321 prot_P62113 [chloroplast] => O2, oxygen [chloroplast] + 4 H+, proton [thylakoidLumen] + 2 Plastoquinol-9 [chloroplast]
   Genes: ATTanz_1_CG10190 and ATTanz_1_CG10540 and ATTanz_1_CG11160 and ATTanz_1_CG11450 and ATTanz_1_1G15490 and ATTanz_1_1G42390 and ATTanz_1_1G59910 and ATTanz_1_1G70640 and ATTanz_1_2G14190 and ATTanz_1_2G29960 and ATTanz_1_3G30260 and ATTanz_1_3G46540 and ATTanz_1_4G28350 and AtCg00070 and AtCg00080 and AtCg00220 and AtCg00270 and AtCg00300 and AtCg00550 and AtCg00560 and AtCg00570 and AtCg00580 and AtCg00690 and AtCg00700

2066. photosystem II, EC 1.10.3.9
   2 H2O, water [chloroplast] + 4 H+, proton [chloroplast] + 4 Photon [chloroplast] + 2 Plastoquinone-9 [chloroplast] + 0.00847227 prot_G00024 [chloroplast] + 0.00585607 prot_G00137 [chloroplast] + 0.00852701 prot_G00232 [chloroplast] + 0.0043989 prot_G00284 [chloroplast] + 0.00411388 prot_G00503 [chloroplast] + 0.00354605 prot_G00579 [chloroplast] + 0.0105973 prot_G00800 [chloroplast] + 0.00334461 prot_G00816 [chloroplast] + 0.00721216 prot_G01079 [chloroplast] + 0.0266649 prot_G01698 [chloroplast] + 0.0118793 prot_G01706 [chloroplast] + 0.0170967 prot_G01717 [chloroplast] + 0.0033811 prot_G01722 [chloroplast] + 0.0144323 prot_P56761 [chloroplast] + 0.00342562 prot_P56779 [chloroplast] + 0.00150243 prot_P56781 [chloroplast] + 0.0025454 prot_P56782 [chloroplast] + 0.00239724 prot_P56790 [chloroplast] + 0.00163125 prot_P60129 [chloroplast] + 0.00139477 prot_P61839 [chloroplast] + 0.00161446 prot_P62095 [chloroplast] + 0.00152104 prot_P62100 [chloroplast] + 0.00138054 prot_P62109 [chloroplast] + 0.00172321 prot_P62113 [chloroplast] => O2, oxygen [chloroplast] + 4 H+, proton [thylakoidLumen] + 2 Plastoquinol-9 [chloroplast]
   Genes: ATTanz_1_CG10190 and ATTanz_1_CG10540 and ATTanz_1_CG11150 and ATTanz_1_CG11460 and ATTanz_1_1G15490 and ATTanz_1_1G42390 and ATTanz_1_1G59910 and ATTanz_1_1G70640 and ATTanz_1_2G14190 and ATTanz_1_2G29960 and ATTanz_1_3G30260 and ATTanz_1_3G46540 and ATTanz_1_4G28350 and AtCg00070 and AtCg00080 and AtCg00220 and AtCg00270 and AtCg00300 and AtCg00550 and AtCg00560 and AtCg00570 and AtCg00580 and AtCg00690 and AtCg00700

2067. photosystem II, EC 1.10.3.9
   2 H2O, water [chloroplast] + 4 H+, proton [chloroplast] + 4 Photon [chloroplast] + 2 Plastoquinone-9 [chloroplast] + 0.00847227 prot_G00024 [chloroplast] + 0.00585607 prot_G00137 [chloroplast] + 0.00852701 prot_G00232 [chloroplast] + 0.0043989 prot_G00284 [chloroplast] + 0.00411388 prot_G00503 [chloroplast] + 0.00354605 prot_G00579 [chloroplast] + 0.00334461 prot_G00816 [chloroplast] + 0.00721216 prot_G01079 [chloroplast] + 0.0106338 prot_G01365 [chloroplast] + 0.0170967 prot_G01673 [chloroplast] + 0.0266649 prot_G01698 [chloroplast] + 0.0033811 prot_G01722 [chloroplast] + 0.0118793 prot_G01761 [chloroplast] + 0.0144323 prot_P56761 [chloroplast] + 0.00342562 prot_P56779 [chloroplast] + 0.00150243 prot_P56781 [chloroplast] + 0.0025454 prot_P56782 [chloroplast] + 0.00239724 prot_P56790 [chloroplast] + 0.00163125 prot_P60129 [chloroplast] + 0.00139477 prot_P61839 [chloroplast] + 0.00161446 prot_P62095 [chloroplast] + 0.00152104 prot_P62100 [chloroplast] + 0.00138054 prot_P62109 [chloroplast] + 0.00172321 prot_P62113 [chloroplast] => O2, oxygen [chloroplast] + 4 H+, proton [thylakoidLumen] + 2 Plastoquinol-9 [chloroplast]
   Genes: ATTanz_1_CG10540 and ATTanz_1_CG11250 and ATTanz_1_CG11460 and ATTanz_1_CG12230 and ATTanz_1_1G15490 and ATTanz_1_1G42390 and ATTanz_1_1G59910 and ATTanz_1_1G70640 and ATTanz_1_2G14190 and ATTanz_1_2G29960 and ATTanz_1_3G30260 and ATTanz_1_4G28350 and ATTanz_1_5G66040 and AtCg00070 and AtCg00080 and AtCg00220 and AtCg00270 and AtCg00300 and AtCg00550 and AtCg00560 and AtCg00570 and AtCg00580 and AtCg00690 and AtCg00700

2068. photosystem II, EC 1.10.3.9
   2 H2O, water [chloroplast] + 4 H+, proton [chloroplast] + 4 Photon [chloroplast] + 2 Plastoquinone-9 [chloroplast] + 0.00847227 prot_G00024 [chloroplast] + 0.00585607 prot_G00137 [chloroplast] + 0.00852701 prot_G00232 [chloroplast] + 0.0043989 prot_G00284 [chloroplast] + 0.00411388 prot_G00503 [chloroplast] + 0.00354605 prot_G00579 [chloroplast] + 0.00334461 prot_G00816 [chloroplast] + 0.00721216 prot_G01079 [chloroplast] + 0.0106338 prot_G01365 [chloroplast] + 0.0106965 prot_G01588 [chloroplast] + 0.0266649 prot_G01696 [chloroplast] + 0.0170967 prot_G01731 [chloroplast] + 0.0033811 prot_G01740 [chloroplast] + 0.0144323 prot_P56761 [chloroplast] + 0.00342562 prot_P56779 [chloroplast] + 0.00150243 prot_P56781 [chloroplast] + 0.0025454 prot_P56782 [chloroplast] + 0.00239724 prot_P56790 [chloroplast] + 0.00163125 prot_P60129 [chloroplast] + 0.00139477 prot_P61839 [chloroplast] + 0.00161446 prot_P62095 [chloroplast] + 0.00152104 prot_P62100 [chloroplast] + 0.00138054 prot_P62109 [chloroplast] + 0.00172321 prot_P62113 [chloroplast] => O2, oxygen [chloroplast] + 4 H+, proton [thylakoidLumen] + 2 Plastoquinol-9 [chloroplast]
   Genes: ATTanz_1_CG10360 and ATTanz_1_CG10590 and ATTanz_1_CG11160 and ATTanz_1_CG11450 and ATTanz_1_1G15490 and ATTanz_1_1G42390 and ATTanz_1_1G59910 and ATTanz_1_1G70640 and ATTanz_1_2G14190 and ATTanz_1_2G29960 and ATTanz_1_3G30260 and ATTanz_1_4G28350 and ATTanz_1_5G66040 and AtCg00070 and AtCg00080 and AtCg00220 and AtCg00270 and AtCg00300 and AtCg00550 and AtCg00560 and AtCg00570 and AtCg00580 and AtCg00690 and AtCg00700

2069. photosystem II, EC 1.10.3.9
   2 H2O, water [chloroplast] + 4 H+, proton [chloroplast] + 4 Photon [chloroplast] + 2 Plastoquinone-9 [chloroplast] + 0.00847227 prot_G00024 [chloroplast] + 0.00585607 prot_G00137 [chloroplast] + 0.00852701 prot_G00232 [chloroplast] + 0.0043989 prot_G00284 [chloroplast] + 0.00411388 prot_G00503 [chloroplast] + 0.00354605 prot_G00579 [chloroplast] + 0.0105973 prot_G00800 [chloroplast] + 0.00334461 prot_G00816 [chloroplast] + 0.00721216 prot_G01079 [chloroplast] + 0.0033811 prot_G01684 [chloroplast] + 0.0118793 prot_G01706 [chloroplast] + 0.0170967 prot_G01717 [chloroplast] + 0.014829 prot_G01779 [chloroplast] + 0.0144323 prot_P56761 [chloroplast] + 0.00342562 prot_P56779 [chloroplast] + 0.00150243 prot_P56781 [chloroplast] + 0.0025454 prot_P56782 [chloroplast] + 0.00239724 prot_P56790 [chloroplast] + 0.00163125 prot_P60129 [chloroplast] + 0.00139477 prot_P61839 [chloroplast] + 0.00161446 prot_P62095 [chloroplast] + 0.00152104 prot_P62100 [chloroplast] + 0.00138054 prot_P62109 [chloroplast] + 0.00172321 prot_P62113 [chloroplast] => O2, oxygen [chloroplast] + 4 H+, proton [thylakoidLumen] + 2 Plastoquinol-9 [chloroplast]
   Genes: ATTanz_1_CG10190 and ATTanz_1_CG10430 and ATTanz_1_CG11150 and ATTanz_1_CG11570 and ATTanz_1_1G15490 and ATTanz_1_1G42390 and ATTanz_1_1G59910 and ATTanz_1_1G70640 and ATTanz_1_2G14190 and ATTanz_1_2G29960 and ATTanz_1_3G30260 and ATTanz_1_3G46540 and ATTanz_1_4G28350 and AtCg00070 and AtCg00080 and AtCg00220 and AtCg00270 and AtCg00300 and AtCg00550 and AtCg00560 and AtCg00570 and AtCg00580 and AtCg00690 and AtCg00700

2070. photosystem II, EC 1.10.3.9
   2 H2O, water [chloroplast] + 4 H+, proton [chloroplast] + 4 Photon [chloroplast] + 2 Plastoquinone-9 [chloroplast] + 0.00847227 prot_G00024 [chloroplast] + 0.00585607 prot_G00137 [chloroplast] + 0.00852701 prot_G00232 [chloroplast] + 0.0043989 prot_G00284 [chloroplast] + 0.00411388 prot_G00503 [chloroplast] + 0.00354605 prot_G00579 [chloroplast] + 0.0105973 prot_G00800 [chloroplast] + 0.00334461 prot_G00816 [chloroplast] + 0.00721216 prot_G01079 [chloroplast] + 0.0266649 prot_G01696 [chloroplast] + 0.0118793 prot_G01726 [chloroplast] + 0.0033811 prot_G01765 [chloroplast] + 0.0167511 prot_G01767 [chloroplast] + 0.0144323 prot_P56761 [chloroplast] + 0.00342562 prot_P56779 [chloroplast] + 0.00150243 prot_P56781 [chloroplast] + 0.0025454 prot_P56782 [chloroplast] + 0.00239724 prot_P56790 [chloroplast] + 0.00163125 prot_P60129 [chloroplast] + 0.00139477 prot_P61839 [chloroplast] + 0.00161446 prot_P62095 [chloroplast] + 0.00152104 prot_P62100 [chloroplast] + 0.00138054 prot_P62109 [chloroplast] + 0.00172321 prot_P62113 [chloroplast] => O2, oxygen [chloroplast] + 4 H+, proton [thylakoidLumen] + 2 Plastoquinol-9 [chloroplast]
   Genes: ATTanz_1_CG10040 and ATTanz_1_CG10590 and ATTanz_1_CG11350 and ATTanz_1_CG11360 and ATTanz_1_1G15490 and ATTanz_1_1G42390 and ATTanz_1_1G59910 and ATTanz_1_1G70640 and ATTanz_1_2G14190 and ATTanz_1_2G29960 and ATTanz_1_3G30260 and ATTanz_1_3G46540 and ATTanz_1_4G28350 and AtCg00070 and AtCg00080 and AtCg00220 and AtCg00270 and AtCg00300 and AtCg00550 and AtCg00560 and AtCg00570 and AtCg00580 and AtCg00690 and AtCg00700

2071. photosystem II, EC 1.10.3.9
   2 H2O, water [chloroplast] + 4 H+, proton [chloroplast] + 4 Photon [chloroplast] + 2 Plastoquinone-9 [chloroplast] + 0.00847227 prot_G00024 [chloroplast] + 0.00585607 prot_G00137 [chloroplast] + 0.00852701 prot_G00232 [chloroplast] + 0.0043989 prot_G00284 [chloroplast] + 0.00411388 prot_G00503 [chloroplast] + 0.00354605 prot_G00579 [chloroplast] + 0.0105973 prot_G00800 [chloroplast] + 0.00334461 prot_G00816 [chloroplast] + 0.00721216 prot_G01079 [chloroplast] + 0.0033811 prot_G01664 [chloroplast] + 0.0266649 prot_G01696 [chloroplast] + 0.0118793 prot_G01726 [chloroplast] + 0.0170967 prot_G01731 [chloroplast] + 0.0144323 prot_P56761 [chloroplast] + 0.00342562 prot_P56779 [chloroplast] + 0.00150243 prot_P56781 [chloroplast] + 0.0025454 prot_P56782 [chloroplast] + 0.00239724 prot_P56790 [chloroplast] + 0.00163125 prot_P60129 [chloroplast] + 0.00139477 prot_P61839 [chloroplast] + 0.00161446 prot_P62095 [chloroplast] + 0.00152104 prot_P62100 [chloroplast] + 0.00138054 prot_P62109 [chloroplast] + 0.00172321 prot_P62113 [chloroplast] => O2, oxygen [chloroplast] + 4 H+, proton [thylakoidLumen] + 2 Plastoquinol-9 [chloroplast]
   Genes: ATTanz_1_CG10040 and ATTanz_1_CG10590 and ATTanz_1_CG11260 and ATTanz_1_CG11450 and ATTanz_1_1G15490 and ATTanz_1_1G42390 and ATTanz_1_1G59910 and ATTanz_1_1G70640 and ATTanz_1_2G14190 and ATTanz_1_2G29960 and ATTanz_1_3G30260 and ATTanz_1_3G46540 and ATTanz_1_4G28350 and AtCg00070 and AtCg00080 and AtCg00220 and AtCg00270 and AtCg00300 and AtCg00550 and AtCg00560 and AtCg00570 and AtCg00580 and AtCg00690 and AtCg00700

2072. photosystem II, EC 1.10.3.9
   2 H2O, water [chloroplast] + 4 H+, proton [chloroplast] + 4 Photon [chloroplast] + 2 Plastoquinone-9 [chloroplast] + 0.00847227 prot_G00024 [chloroplast] + 0.00585607 prot_G00137 [chloroplast] + 0.00852701 prot_G00232 [chloroplast] + 0.0043989 prot_G00284 [chloroplast] + 0.00411388 prot_G00503 [chloroplast] + 0.00354605 prot_G00579 [chloroplast] + 0.0105973 prot_G00800 [chloroplast] + 0.00334461 prot_G00816 [chloroplast] + 0.00721216 prot_G01079 [chloroplast] + 0.0170967 prot_G01673 [chloroplast] + 0.0266649 prot_G01696 [chloroplast] + 0.0033811 prot_G01722 [chloroplast] + 0.0118793 prot_G01726 [chloroplast] + 0.0144323 prot_P56761 [chloroplast] + 0.00342562 prot_P56779 [chloroplast] + 0.00150243 prot_P56781 [chloroplast] + 0.0025454 prot_P56782 [chloroplast] + 0.00239724 prot_P56790 [chloroplast] + 0.00163125 prot_P60129 [chloroplast] + 0.00139477 prot_P61839 [chloroplast] + 0.00161446 prot_P62095 [chloroplast] + 0.00152104 prot_P62100 [chloroplast] + 0.00138054 prot_P62109 [chloroplast] + 0.00172321 prot_P62113 [chloroplast] => O2, oxygen [chloroplast] + 4 H+, proton [thylakoidLumen] + 2 Plastoquinol-9 [chloroplast]
   Genes: ATTanz_1_CG10040 and ATTanz_1_CG10590 and ATTanz_1_CG11250 and ATTanz_1_CG11460 and ATTanz_1_1G15490 and ATTanz_1_1G42390 and ATTanz_1_1G59910 and ATTanz_1_1G70640 and ATTanz_1_2G14190 and ATTanz_1_2G29960 and ATTanz_1_3G30260 and ATTanz_1_3G46540 and ATTanz_1_4G28350 and AtCg00070 and AtCg00080 and AtCg00220 and AtCg00270 and AtCg00300 and AtCg00550 and AtCg00560 and AtCg00570 and AtCg00580 and AtCg00690 and AtCg00700

2073. photosystem II, EC 1.10.3.9
   2 H2O, water [chloroplast] + 4 H+, proton [chloroplast] + 4 Photon [chloroplast] + 2 Plastoquinone-9 [chloroplast] + 0.00847227 prot_G00024 [chloroplast] + 0.00585607 prot_G00137 [chloroplast] + 0.00852701 prot_G00232 [chloroplast] + 0.0043989 prot_G00284 [chloroplast] + 0.00411388 prot_G00503 [chloroplast] + 0.00354605 prot_G00579 [chloroplast] + 0.0105973 prot_G00800 [chloroplast] + 0.00334461 prot_G00816 [chloroplast] + 0.00721216 prot_G01079 [chloroplast] + 0.0118793 prot_G01589 [chloroplast] + 0.0033811 prot_G01636 [chloroplast] + 0.0266649 prot_G01698 [chloroplast] + 0.0170967 prot_G01731 [chloroplast] + 0.0144323 prot_P56761 [chloroplast] + 0.00342562 prot_P56779 [chloroplast] + 0.00150243 prot_P56781 [chloroplast] + 0.0025454 prot_P56782 [chloroplast] + 0.00239724 prot_P56790 [chloroplast] + 0.00163125 prot_P60129 [chloroplast] + 0.00139477 prot_P61839 [chloroplast] + 0.00161446 prot_P62095 [chloroplast] + 0.00152104 prot_P62100 [chloroplast] + 0.00138054 prot_P62109 [chloroplast] + 0.00172321 prot_P62113 [chloroplast] => O2, oxygen [chloroplast] + 4 H+, proton [thylakoidLumen] + 2 Plastoquinol-9 [chloroplast]
   Genes: ATTanz_1_CG10300 and ATTanz_1_CG10540 and ATTanz_1_CG11040 and ATTanz_1_CG11450 and ATTanz_1_1G15490 and ATTanz_1_1G42390 and ATTanz_1_1G59910 and ATTanz_1_1G70640 and ATTanz_1_2G14190 and ATTanz_1_2G29960 and ATTanz_1_3G30260 and ATTanz_1_3G46540 and ATTanz_1_4G28350 and AtCg00070 and AtCg00080 and AtCg00220 and AtCg00270 and AtCg00300 and AtCg00550 and AtCg00560 and AtCg00570 and AtCg00580 and AtCg00690 and AtCg00700

2074. photosystem II, EC 1.10.3.9
   2 H2O, water [chloroplast] + 4 H+, proton [chloroplast] + 4 Photon [chloroplast] + 2 Plastoquinone-9 [chloroplast] + 0.00847227 prot_G00024 [chloroplast] + 0.00585607 prot_G00137 [chloroplast] + 0.00852701 prot_G00232 [chloroplast] + 0.0043989 prot_G00284 [chloroplast] + 0.00411388 prot_G00503 [chloroplast] + 0.00354605 prot_G00579 [chloroplast] + 0.0105973 prot_G00800 [chloroplast] + 0.00334461 prot_G00816 [chloroplast] + 0.00721216 prot_G01079 [chloroplast] + 0.0118793 prot_G01589 [chloroplast] + 0.0170967 prot_G01601 [chloroplast] + 0.0266649 prot_G01698 [chloroplast] + 0.0033811 prot_G01722 [chloroplast] + 0.0144323 prot_P56761 [chloroplast] + 0.00342562 prot_P56779 [chloroplast] + 0.00150243 prot_P56781 [chloroplast] + 0.0025454 prot_P56782 [chloroplast] + 0.00239724 prot_P56790 [chloroplast] + 0.00163125 prot_P60129 [chloroplast] + 0.00139477 prot_P61839 [chloroplast] + 0.00161446 prot_P62095 [chloroplast] + 0.00152104 prot_P62100 [chloroplast] + 0.00138054 prot_P62109 [chloroplast] + 0.00172321 prot_P62113 [chloroplast] => O2, oxygen [chloroplast] + 4 H+, proton [thylakoidLumen] + 2 Plastoquinol-9 [chloroplast]
   Genes: ATTanz_1_CG10300 and ATTanz_1_CG10540 and ATTanz_1_CG11030 and ATTanz_1_CG11460 and ATTanz_1_1G15490 and ATTanz_1_1G42390 and ATTanz_1_1G59910 and ATTanz_1_1G70640 and ATTanz_1_2G14190 and ATTanz_1_2G29960 and ATTanz_1_3G30260 and ATTanz_1_3G46540 and ATTanz_1_4G28350 and AtCg00070 and AtCg00080 and AtCg00220 and AtCg00270 and AtCg00300 and AtCg00550 and AtCg00560 and AtCg00570 and AtCg00580 and AtCg00690 and AtCg00700

2075. photosystem II, EC 1.10.3.9
   2 H2O, water [chloroplast] + 4 H+, proton [chloroplast] + 4 Photon [chloroplast] + 2 Plastoquinone-9 [chloroplast] + 0.00847227 prot_G00024 [chloroplast] + 0.00585607 prot_G00137 [chloroplast] + 0.00852701 prot_G00232 [chloroplast] + 0.0043989 prot_G00284 [chloroplast] + 0.00411388 prot_G00503 [chloroplast] + 0.00354605 prot_G00579 [chloroplast] + 0.0105973 prot_G00800 [chloroplast] + 0.00334461 prot_G00816 [chloroplast] + 0.00721216 prot_G01079 [chloroplast] + 0.0118793 prot_G01589 [chloroplast] + 0.0170967 prot_G01601 [chloroplast] + 0.0033811 prot_G01684 [chloroplast] + 0.014829 prot_G01779 [chloroplast] + 0.0144323 prot_P56761 [chloroplast] + 0.00342562 prot_P56779 [chloroplast] + 0.00150243 prot_P56781 [chloroplast] + 0.0025454 prot_P56782 [chloroplast] + 0.00239724 prot_P56790 [chloroplast] + 0.00163125 prot_P60129 [chloroplast] + 0.00139477 prot_P61839 [chloroplast] + 0.00161446 prot_P62095 [chloroplast] + 0.00152104 prot_P62100 [chloroplast] + 0.00138054 prot_P62109 [chloroplast] + 0.00172321 prot_P62113 [chloroplast] => O2, oxygen [chloroplast] + 4 H+, proton [thylakoidLumen] + 2 Plastoquinol-9 [chloroplast]
   Genes: ATTanz_1_CG10300 and ATTanz_1_CG10430 and ATTanz_1_CG11030 and ATTanz_1_CG11570 and ATTanz_1_1G15490 and ATTanz_1_1G42390 and ATTanz_1_1G59910 and ATTanz_1_1G70640 and ATTanz_1_2G14190 and ATTanz_1_2G29960 and ATTanz_1_3G30260 and ATTanz_1_3G46540 and ATTanz_1_4G28350 and AtCg00070 and AtCg00080 and AtCg00220 and AtCg00270 and AtCg00300 and AtCg00550 and AtCg00560 and AtCg00570 and AtCg00580 and AtCg00690 and AtCg00700

2076. photosystem II, EC 1.10.3.9
   2 H2O, water [chloroplast] + 4 H+, proton [chloroplast] + 4 Photon [chloroplast] + 2 Plastoquinone-9 [chloroplast] + 0.00847227 prot_G00024 [chloroplast] + 0.00585607 prot_G00137 [chloroplast] + 0.00852701 prot_G00232 [chloroplast] + 0.0043989 prot_G00284 [chloroplast] + 0.00411388 prot_G00503 [chloroplast] + 0.00354605 prot_G00579 [chloroplast] + 0.0105973 prot_G00800 [chloroplast] + 0.00334461 prot_G00816 [chloroplast] + 0.00721216 prot_G01079 [chloroplast] + 0.0170967 prot_G01601 [chloroplast] + 0.0033811 prot_G01684 [chloroplast] + 0.0266649 prot_G01698 [chloroplast] + 0.0118793 prot_G01706 [chloroplast] + 0.0144323 prot_P56761 [chloroplast] + 0.00342562 prot_P56779 [chloroplast] + 0.00150243 prot_P56781 [chloroplast] + 0.0025454 prot_P56782 [chloroplast] + 0.00239724 prot_P56790 [chloroplast] + 0.00163125 prot_P60129 [chloroplast] + 0.00139477 prot_P61839 [chloroplast] + 0.00161446 prot_P62095 [chloroplast] + 0.00152104 prot_P62100 [chloroplast] + 0.00138054 prot_P62109 [chloroplast] + 0.00172321 prot_P62113 [chloroplast] => O2, oxygen [chloroplast] + 4 H+, proton [thylakoidLumen] + 2 Plastoquinol-9 [chloroplast]
   Genes: ATTanz_1_CG10190 and ATTanz_1_CG10540 and ATTanz_1_CG11030 and ATTanz_1_CG11570 and ATTanz_1_1G15490 and ATTanz_1_1G42390 and ATTanz_1_1G59910 and ATTanz_1_1G70640 and ATTanz_1_2G14190 and ATTanz_1_2G29960 and ATTanz_1_3G30260 and ATTanz_1_3G46540 and ATTanz_1_4G28350 and AtCg00070 and AtCg00080 and AtCg00220 and AtCg00270 and AtCg00300 and AtCg00550 and AtCg00560 and AtCg00570 and AtCg00580 and AtCg00690 and AtCg00700

2077. photosystem II, EC 1.10.3.9
   2 H2O, water [chloroplast] + 4 H+, proton [chloroplast] + 4 Photon [chloroplast] + 2 Plastoquinone-9 [chloroplast] + 0.00847227 prot_G00024 [chloroplast] + 0.00585607 prot_G00137 [chloroplast] + 0.00852701 prot_G00232 [chloroplast] + 0.0043989 prot_G00284 [chloroplast] + 0.00411388 prot_G00503 [chloroplast] + 0.00354605 prot_G00579 [chloroplast] + 0.0105973 prot_G00800 [chloroplast] + 0.00334461 prot_G00816 [chloroplast] + 0.00721216 prot_G01079 [chloroplast] + 0.0118793 prot_G01706 [chloroplast] + 0.0033811 prot_G01765 [chloroplast] + 0.0167511 prot_G01767 [chloroplast] + 0.014829 prot_G01779 [chloroplast] + 0.0144323 prot_P56761 [chloroplast] + 0.00342562 prot_P56779 [chloroplast] + 0.00150243 prot_P56781 [chloroplast] + 0.0025454 prot_P56782 [chloroplast] + 0.00239724 prot_P56790 [chloroplast] + 0.00163125 prot_P60129 [chloroplast] + 0.00139477 prot_P61839 [chloroplast] + 0.00161446 prot_P62095 [chloroplast] + 0.00152104 prot_P62100 [chloroplast] + 0.00138054 prot_P62109 [chloroplast] + 0.00172321 prot_P62113 [chloroplast] => O2, oxygen [chloroplast] + 4 H+, proton [thylakoidLumen] + 2 Plastoquinol-9 [chloroplast]
   Genes: ATTanz_1_CG10190 and ATTanz_1_CG10430 and ATTanz_1_CG11350 and ATTanz_1_CG11360 and ATTanz_1_1G15490 and ATTanz_1_1G42390 and ATTanz_1_1G59910 and ATTanz_1_1G70640 and ATTanz_1_2G14190 and ATTanz_1_2G29960 and ATTanz_1_3G30260 and ATTanz_1_3G46540 and ATTanz_1_4G28350 and AtCg00070 and AtCg00080 and AtCg00220 and AtCg00270 and AtCg00300 and AtCg00550 and AtCg00560 and AtCg00570 and AtCg00580 and AtCg00690 and AtCg00700

2078. photosystem II, EC 1.10.3.9
   2 H2O, water [chloroplast] + 4 H+, proton [chloroplast] + 4 Photon [chloroplast] + 2 Plastoquinone-9 [chloroplast] + 0.00847227 prot_G00024 [chloroplast] + 0.00585607 prot_G00137 [chloroplast] + 0.00852701 prot_G00232 [chloroplast] + 0.0043989 prot_G00284 [chloroplast] + 0.00411388 prot_G00503 [chloroplast] + 0.00354605 prot_G00579 [chloroplast] + 0.0105973 prot_G00800 [chloroplast] + 0.00334461 prot_G00816 [chloroplast] + 0.00721216 prot_G01079 [chloroplast] + 0.0033811 prot_G01664 [chloroplast] + 0.0118793 prot_G01706 [chloroplast] + 0.0170967 prot_G01731 [chloroplast] + 0.014829 prot_G01779 [chloroplast] + 0.0144323 prot_P56761 [chloroplast] + 0.00342562 prot_P56779 [chloroplast] + 0.00150243 prot_P56781 [chloroplast] + 0.0025454 prot_P56782 [chloroplast] + 0.00239724 prot_P56790 [chloroplast] + 0.00163125 prot_P60129 [chloroplast] + 0.00139477 prot_P61839 [chloroplast] + 0.00161446 prot_P62095 [chloroplast] + 0.00152104 prot_P62100 [chloroplast] + 0.00138054 prot_P62109 [chloroplast] + 0.00172321 prot_P62113 [chloroplast] => O2, oxygen [chloroplast] + 4 H+, proton [thylakoidLumen] + 2 Plastoquinol-9 [chloroplast]
   Genes: ATTanz_1_CG10190 and ATTanz_1_CG10430 and ATTanz_1_CG11260 and ATTanz_1_CG11450 and ATTanz_1_1G15490 and ATTanz_1_1G42390 and ATTanz_1_1G59910 and ATTanz_1_1G70640 and ATTanz_1_2G14190 and ATTanz_1_2G29960 and ATTanz_1_3G30260 and ATTanz_1_3G46540 and ATTanz_1_4G28350 and AtCg00070 and AtCg00080 and AtCg00220 and AtCg00270 and AtCg00300 and AtCg00550 and AtCg00560 and AtCg00570 and AtCg00580 and AtCg00690 and AtCg00700

2079. photosystem II, EC 1.10.3.9
   2 H2O, water [chloroplast] + 4 H+, proton [chloroplast] + 4 Photon [chloroplast] + 2 Plastoquinone-9 [chloroplast] + 0.00847227 prot_G00024 [chloroplast] + 0.00585607 prot_G00137 [chloroplast] + 0.00852701 prot_G00232 [chloroplast] + 0.0043989 prot_G00284 [chloroplast] + 0.00411388 prot_G00503 [chloroplast] + 0.00354605 prot_G00579 [chloroplast] + 0.00334461 prot_G00816 [chloroplast] + 0.00721216 prot_G01079 [chloroplast] + 0.0106338 prot_G01365 [chloroplast] + 0.0106965 prot_G01588 [chloroplast] + 0.0266649 prot_G01696 [chloroplast] + 0.0170967 prot_G01717 [chloroplast] + 0.0033811 prot_G01722 [chloroplast] + 0.0144323 prot_P56761 [chloroplast] + 0.00342562 prot_P56779 [chloroplast] + 0.00150243 prot_P56781 [chloroplast] + 0.0025454 prot_P56782 [chloroplast] + 0.00239724 prot_P56790 [chloroplast] + 0.00163125 prot_P60129 [chloroplast] + 0.00139477 prot_P61839 [chloroplast] + 0.00161446 prot_P62095 [chloroplast] + 0.00152104 prot_P62100 [chloroplast] + 0.00138054 prot_P62109 [chloroplast] + 0.00172321 prot_P62113 [chloroplast] => O2, oxygen [chloroplast] + 4 H+, proton [thylakoidLumen] + 2 Plastoquinol-9 [chloroplast]
   Genes: ATTanz_1_CG10360 and ATTanz_1_CG10590 and ATTanz_1_CG11150 and ATTanz_1_CG11460 and ATTanz_1_1G15490 and ATTanz_1_1G42390 and ATTanz_1_1G59910 and ATTanz_1_1G70640 and ATTanz_1_2G14190 and ATTanz_1_2G29960 and ATTanz_1_3G30260 and ATTanz_1_4G28350 and ATTanz_1_5G66040 and AtCg00070 and AtCg00080 and AtCg00220 and AtCg00270 and AtCg00300 and AtCg00550 and AtCg00560 and AtCg00570 and AtCg00580 and AtCg00690 and AtCg00700

2080. photosystem II, EC 1.10.3.9
   2 H2O, water [chloroplast] + 4 H+, proton [chloroplast] + 4 Photon [chloroplast] + 2 Plastoquinone-9 [chloroplast] + 0.00847227 prot_G00024 [chloroplast] + 0.00585607 prot_G00137 [chloroplast] + 0.00852701 prot_G00232 [chloroplast] + 0.0043989 prot_G00284 [chloroplast] + 0.00411388 prot_G00503 [chloroplast] + 0.00354605 prot_G00579 [chloroplast] + 0.0105973 prot_G00800 [chloroplast] + 0.00334461 prot_G00816 [chloroplast] + 0.00721216 prot_G01079 [chloroplast] + 0.0170967 prot_G01673 [chloroplast] + 0.0118793 prot_G01706 [chloroplast] + 0.0033811 prot_G01722 [chloroplast] + 0.014829 prot_G01779 [chloroplast] + 0.0144323 prot_P56761 [chloroplast] + 0.00342562 prot_P56779 [chloroplast] + 0.00150243 prot_P56781 [chloroplast] + 0.0025454 prot_P56782 [chloroplast] + 0.00239724 prot_P56790 [chloroplast] + 0.00163125 prot_P60129 [chloroplast] + 0.00139477 prot_P61839 [chloroplast] + 0.00161446 prot_P62095 [chloroplast] + 0.00152104 prot_P62100 [chloroplast] + 0.00138054 prot_P62109 [chloroplast] + 0.00172321 prot_P62113 [chloroplast] => O2, oxygen [chloroplast] + 4 H+, proton [thylakoidLumen] + 2 Plastoquinol-9 [chloroplast]
   Genes: ATTanz_1_CG10190 and ATTanz_1_CG10430 and ATTanz_1_CG11250 and ATTanz_1_CG11460 and ATTanz_1_1G15490 and ATTanz_1_1G42390 and ATTanz_1_1G59910 and ATTanz_1_1G70640 and ATTanz_1_2G14190 and ATTanz_1_2G29960 and ATTanz_1_3G30260 and ATTanz_1_3G46540 and ATTanz_1_4G28350 and AtCg00070 and AtCg00080 and AtCg00220 and AtCg00270 and AtCg00300 and AtCg00550 and AtCg00560 and AtCg00570 and AtCg00580 and AtCg00690 and AtCg00700

2081. photosystem II, EC 1.10.3.9
   2 H2O, water [chloroplast] + 4 H+, proton [chloroplast] + 4 Photon [chloroplast] + 2 Plastoquinone-9 [chloroplast] + 0.00847227 prot_G00024 [chloroplast] + 0.00585607 prot_G00137 [chloroplast] + 0.00852701 prot_G00232 [chloroplast] + 0.0043989 prot_G00284 [chloroplast] + 0.00411388 prot_G00503 [chloroplast] + 0.00354605 prot_G00579 [chloroplast] + 0.0105973 prot_G00800 [chloroplast] + 0.00334461 prot_G00816 [chloroplast] + 0.00721216 prot_G01079 [chloroplast] + 0.0118793 prot_G01575 [chloroplast] + 0.0266649 prot_G01619 [chloroplast] + 0.0033811 prot_G01684 [chloroplast] + 0.0170967 prot_G01717 [chloroplast] + 0.0144323 prot_P56761 [chloroplast] + 0.00342562 prot_P56779 [chloroplast] + 0.00150243 prot_P56781 [chloroplast] + 0.0025454 prot_P56782 [chloroplast] + 0.00239724 prot_P56790 [chloroplast] + 0.00163125 prot_P60129 [chloroplast] + 0.00139477 prot_P61839 [chloroplast] + 0.00161446 prot_P62095 [chloroplast] + 0.00152104 prot_P62100 [chloroplast] + 0.00138054 prot_P62109 [chloroplast] + 0.00172321 prot_P62113 [chloroplast] => O2, oxygen [chloroplast] + 4 H+, proton [thylakoidLumen] + 2 Plastoquinol-9 [chloroplast]
   Genes: ATTanz_1_CG10110 and ATTanz_1_CG10500 and ATTanz_1_CG11150 and ATTanz_1_CG11570 and ATTanz_1_1G15490 and ATTanz_1_1G42390 and ATTanz_1_1G59910 and ATTanz_1_1G70640 and ATTanz_1_2G14190 and ATTanz_1_2G29960 and ATTanz_1_3G30260 and ATTanz_1_3G46540 and ATTanz_1_4G28350 and AtCg00070 and AtCg00080 and AtCg00220 and AtCg00270 and AtCg00300 and AtCg00550 and AtCg00560 and AtCg00570 and AtCg00580 and AtCg00690 and AtCg00700